One subsystem of iPae_1146 (maxm4/paSAmcs), a genome-scale metabolic model of Pseudomonas aeruginosa PAO1: 10 reactions and 10 genes.

1. mannitol 2-dehydrogenase, EC 1.1.1.11, 1.1.1.67
   NAD + D-Mannitol <-> NADH + H+ + D-Fructose  (cytoplasm)
   Genes: mtlD

2. mannitol-1-phosphate 5-dehydrogenase, EC 1.1.1.17
   NAD + D-mannitol-1-phosphate <-> NADH + H+ + D-fructose-6-phosphate  (cytoplasm)
   Genes: mtlD

3. mannose-6-phosphate isomerase, EC 5.3.1.8
   D-mannose-6-phosphate <-> D-fructose-6-phosphate  (cytoplasm)
   Genes: wbpW or algA

4. GDP-4-dehydro-6-deoxy-D-mannose reductase, EC 1.1.1.135, 1.1.1.187, 1.1.1.271, 1.1.1.281, 2.6.1.102, 4.2.1.47
   NADP + GDP-D-rhamnose <-> H+ + NADPH + GDP-4-dehydro-D-rhamnose  (cytoplasm)
   Genes: rmd

5. L-fuculose 1-phosphate aldolase, EC 4.1.2.17
   L-Fuculose1-phosphate <-> Glycerone-phosphate + L-Lactaldehyde  (cytoplasm)
   Genes: PA1683

6. fructose-1-phosphate kinase, EC 2.7.1.56
   ATP + D-fructose-1-phosphate <-> ADP + D-fructose-1,6-bisphosphate  (cytoplasm)
   Genes: fruK

7. phosphomannomutase, EC 5.4.2.8
   D-mannose-6-phosphate <-> D-Mannose1-phosphate  (cytoplasm)
   Genes: algC

8. mannose-1-phosphate guanylyltransferase (GDP) reversible, EC 2.7.7.22
   GDP + D-Mannose1-phosphate <-> H+ + Phosphate + GDP-mannose  (cytoplasm)
   Genes: wbpW or pslB or algA

9. GDP-mannose 6-dehydrogenase
   2 NAD + H2O + GDP-mannose <-> 2 NADH + 3 H+ + GDP-D-mannuronate  (cytoplasm)
   Genes: algD

10. GDPmannose 4,6-dehydratase, EC 4.2.1.47
   GDP-mannose -> H2O + GDP-4-dehydro-D-rhamnose  (cytoplasm)
   Genes: gmd

Subsystem: Fructose and mannose metabolism